Pathway: Carbon metabolism - Camponotus floridanus (Florida carpenter ant)
KEGG pathway cfo01200
Organism: Camponotus floridanus (Florida carpenter ant) (Eukaryotes > Animals > Insects > Hymenoptera)
Genes are placed on KEGG's reference pathway by orthology. The organism may not use every step.
Class: Pathway map

Carbon metabolism is the most basic aspect of life. This map presents an overall view of central carbon metabolism, where the number of carbons is shown for each compound denoted by a circle, excluding a cofactor (CoA, CoM, THF, or THMPT) that is replaced by an asterisk. The map contains carbon utilization pathways of glycolysis (map00010), pentose phosphate pathway (map00030), and citrate cycle (map00020), and six known carbon fixation pathways (map00710 and map00720) as well as some pathways of methane metabolism (map00680). The six carbon fixation pathways are: (1) reductive pentose phosphate cycle (Calvin cycle) in plants and cyanobacteria that perform oxygenic photosynthesis, (2) reductive citrate cycle in photosynthetic green sulfur bacteria and some chemolithoautotrophs, (3) 3-hydroxypropionate bi-cycle in photosynthetic green nonsulfur bacteria, two variants of 4-hydroxybutyrate pathways in Crenarchaeota called (4) hydroxypropionate-hydroxybutyrate cycle and (5) dicarboxylate-hydroxybutyrate cycle, and (6) reductive acetyl-CoA pathway in methanogenic bacteria.

Pentose phosphate pathway (Pentose phosphate cycle) (module M00004, complete in this genome):
Step 1: beta-D-Glucose 6-phosphate => D-Glucono-1,5-lactone 6-phosphate. beta-D-Glucose 6-phosphate + NADP+ <=> D-Glucono-1,5-lactone 6-phosphate + NADPH + H+ (R02736, EC 1.1.1.363, 1.1.1.49). Catalysed by glucose-6-phosphate 1-dehydrogenase: Zw (105255544). Alternatively: beta-D-Glucose 6-phosphate + NAD+ <=> D-Glucono-1,5-lactone 6-phosphate + NADH + H+ (R10907, EC 1.1.1.363). Catalysed by glucose-6-phosphate 1-dehydrogenase: Zw.
Step 2: D-Glucono-1,5-lactone 6-phosphate => 6-Phospho-D-gluconate. D-Glucono-1,5-lactone 6-phosphate + H2O <=> 6-Phospho-D-gluconate (R02035, EC 3.1.1.31). Catalysed by 6-phosphogluconolactonase: Pgls (105248310).
Step 3: 6-Phospho-D-gluconate => D-Ribulose 5-phosphate. 6-Phospho-D-gluconate + NADP+ <=> D-Ribulose 5-phosphate + CO2 + NADPH + H+ (R01528, EC 1.1.1.44). Catalysed by 6-phosphogluconate dehydrogenase: Pgd (105256452). Alternatively: 6-Phospho-D-gluconate + NAD+ <=> D-Ribulose 5-phosphate + CO2 + NADH + H+ (R10221, EC 1.1.1.343). Catalysed by 6-phosphogluconate dehydrogenase: Pgd.
Step 4: D-Ribulose 5-phosphate <=> D-Xylulose 5-phosphate (R01529, EC 5.1.3.1). Catalysed by ribulose-phosphate 3-epimerase: Rpe (105250372).
Step 5: From the product of step 3: D-Ribulose 5-phosphate <=> D-Ribose 5-phosphate. D-Ribose 5-phosphate <=> D-Ribulose 5-phosphate (R01056, EC 5.3.1.6). Catalysed by ribose 5-phosphate isomerase A: Rpi (105258836).
Step 6: D-Ribose 5-phosphate + D-Xylulose 5-phosphate <=> Sedoheptulose 7-phosphate + D-Glyceraldehyde 3-phosphate. Sedoheptulose 7-phosphate + D-Glyceraldehyde 3-phosphate <=> D-Ribose 5-phosphate + D-Xylulose 5-phosphate (R01641, EC 2.2.1.1). Catalysed by transketolase: 105256014.
Step 7: Sedoheptulose 7-phosphate + D-Glyceraldehyde 3-phosphate <=> D-Erythrose 4-phosphate + D-Fructose 6-phosphate (R08575, EC 2.2.1.2). Catalysed by transaldolase: Taldo (105251864).
Step 8: D-Erythrose 4-phosphate + D-Xylulose 5-phosphate <=> D-Fructose 6-phosphate + D-Glyceraldehyde 3-phosphate. D-Fructose 6-phosphate + D-Glyceraldehyde 3-phosphate <=> D-Erythrose 4-phosphate + D-Xylulose 5-phosphate (R01067, EC 2.2.1.1). Catalysed by transketolase: 105256014.
Step 9: D-Fructose 6-phosphate <=> alpha-D-Glucose 6-phosphate. alpha-D-Glucose 6-phosphate <=> D-Fructose 6-phosphate (R13199, EC 5.3.1.9). Catalysed by glucose-6-phosphate isomerase: Pgi (105257358).
Step 10: alpha-D-Glucose 6-phosphate <=> beta-D-Glucose 6-phosphate (R02739, EC 5.3.1.9). Catalysed by glucose-6-phosphate isomerase: Pgi.

Glycolysis (Embden-Meyerhof pathway), glucose => pyruvate (module M00001, complete in this genome):
Step 1: alpha-D-Glucose => alpha-D-Glucose 6-phosphate. ATP + alpha-D-Glucose <=> ADP + alpha-D-Glucose 6-phosphate (R01786, EC 2.7.1.1). Catalysed by hexokinase: Hex-A (105250380), 105254366. Alternatively: alpha-D-Glucose + ADP <=> alpha-D-Glucose 6-phosphate + AMP (R09085, EC 2.7.1.147). Catalysed by ADP-dependent glucokinase: 105249194.
Step 2: alpha-D-Glucose 6-phosphate <=> D-Fructose 6-phosphate. Reaction R13199 (Pgi), as in step 9 of module M00004.
Step 3: D-Fructose 6-phosphate => D-Fructose 1,6-bisphosphate. ATP + D-Fructose 6-phosphate <=> ADP + D-Fructose 1,6-bisphosphate (R00756, EC 2.7.1.11). Catalysed by 6-phosphofructokinase 1: Pfk (105248030).
Step 4: D-Fructose 1,6-bisphosphate <=> Glycerone phosphate + D-Glyceraldehyde 3-phosphate (R01068, EC 4.1.2.13). Catalysed by fructose-bisphosphate aldolase, class I: 105249639, Ald1 (105249641).
Step 5: Glycerone phosphate <=> D-Glyceraldehyde 3-phosphate. D-Glyceraldehyde 3-phosphate <=> Glycerone phosphate (R01015, EC 5.3.1.1). Catalysed by triosephosphate isomerase (TIM): Tpi (105253131).
Step 6: D-Glyceraldehyde 3-phosphate <=> 3-Phospho-D-glyceroyl phosphate. D-Glyceraldehyde 3-phosphate + Orthophosphate + NAD+ <=> 3-Phospho-D-glyceroyl phosphate + NADH + H+ (R01061, EC 1.2.1.12). Catalysed by glyceraldehyde 3-phosphate dehydrogenase (phosphorylating): 105250599, 105250604.
Step 7: 3-Phospho-D-glyceroyl phosphate <=> 3-Phospho-D-glycerate. ATP + 3-Phospho-D-glycerate <=> ADP + 3-Phospho-D-glyceroyl phosphate (R01512, EC 2.7.2.3). Catalysed by phosphoglycerate kinase: Pgk (105252967).
Step 8: 3-Phospho-D-glycerate <=> 2-Phospho-D-glycerate. 2-Phospho-D-glycerate <=> 3-Phospho-D-glycerate (R01518, EC 5.4.2.11). Catalysed by 2,3-bisphosphoglycerate-dependent phosphoglycerate mutase: Pglym78 (105254517).
Step 9: 2-Phospho-D-glycerate <=> Phosphoenolpyruvate. 2-Phospho-D-glycerate <=> Phosphoenolpyruvate + H2O (R00658, EC 4.2.1.11). Catalysed by enolase 1/2/3: Eno (105248408), 105254896.
Step 10: Phosphoenolpyruvate => Pyruvate. ATP + Pyruvate <=> ADP + Phosphoenolpyruvate (R00200, EC 2.7.1.40). Catalysed by pyruvate kinase: 105253004, 105253008.

Citrate cycle (TCA cycle, Krebs cycle) (module M00009, complete in this genome):
Step 1: Acetyl-CoA + Oxaloacetate <=> Citrate. Citrate + CoA <=> Acetyl-CoA + H2O + Oxaloacetate (R00351, EC 2.3.3.1). Catalysed by citrate synthase: 105249693, kdn (105256450).
Step 2: Citrate => Isocitrate. Citrate <=> cis-Aconitate + H2O (R01325, EC 4.2.1.3). Catalysed by aconitate hydratase: 105248546, 105254738. Then: Isocitrate <=> cis-Aconitate + H2O (R01900, EC 4.2.1.3). Catalysed by aconitate hydratase: 105248546, 105254738. Alternatively: Citrate <=> Isocitrate (R01324, EC 4.2.1.3). Catalysed by aconitate hydratase: 105248546, 105254738.
Step 3: Isocitrate => 2-Oxoglutarate. Isocitrate + NADP+ <=> Oxalosuccinate + NADPH + H+ (R01899, EC 1.1.1.42). Catalysed by isocitrate dehydrogenase: Idh (105256593). Then: Oxalosuccinate <=> 2-Oxoglutarate + CO2 (R00268, EC 1.1.1.42). Catalysed by isocitrate dehydrogenase: Idh. Alternatively: Isocitrate + NADP+ <=> 2-Oxoglutarate + CO2 + NADPH + H+ (R00267, EC 1.1.1.42). Catalysed by isocitrate dehydrogenase: Idh. Alternatively: Isocitrate + NAD+ <=> 2-Oxoglutarate + CO2 + NADH + H+ (R00709, EC 1.1.1.41). Catalysed by isocitrate dehydrogenase (NAD+): Idh3a (105258098), Idh3b (105258112), Idh3g (105258494).
Step 4: 2-Oxoglutarate + Enzyme N6-(lipoyl)lysine => [Dihydrolipoyllysine-residue succinyltransferase] S-succinyldihydrolipoyllysine. 2-Oxoglutarate + Thiamin diphosphate <=> 3-Carboxy-1-hydroxypropyl-ThPP + CO2 (R00621, EC 1.2.4.2). Catalysed by 2-oxoglutarate dehydrogenase E1 component: Nc73EF (105252582), 105256097. Then: 3-Carboxy-1-hydroxypropyl-ThPP + Enzyme N6-(lipoyl)lysine <=> [Dihydrolipoyllysine-residue succinyltransferase] S-succinyldihydrolipoyllysine + Thiamin diphosphate (R03316, EC 1.2.4.2). Catalysed by 2-oxoglutarate dehydrogenase E1 component: Nc73EF, 105256097. Alternatively: 2-Oxoglutarate + Enzyme N6-(lipoyl)lysine <=> [Dihydrolipoyllysine-residue succinyltransferase] S-succinyldihydrolipoyllysine + CO2 (R01700, EC 1.2.4.2). Catalysed by 2-oxoglutarate dehydrogenase E1 component: Nc73EF, 105256097.
Step 5: [Dihydrolipoyllysine-residue succinyltransferase] S-succinyldihydrolipoyllysine => Succinyl-CoA + Enzyme N6-(dihydrolipoyl)lysine. Succinyl-CoA + Enzyme N6-(dihydrolipoyl)lysine <=> CoA + [Dihydrolipoyllysine-residue succinyltransferase] S-succinyldihydrolipoyllysine (R02570, EC 2.3.1.61). Catalysed by 2-oxoglutarate dehydrogenase E2 component (dihydrolipoamide succinyltransferase): 105253840.
Step 6: Enzyme N6-(dihydrolipoyl)lysine => Enzyme N6-(lipoyl)lysine. Enzyme N6-(dihydrolipoyl)lysine + NAD+ <=> Enzyme N6-(lipoyl)lysine + NADH + H+ (R07618, EC 1.8.1.4). Catalysed by dihydrolipoyl dehydrogenase: 105252531.
Step 7: Succinyl-CoA <=> Succinate. GTP + Succinate + CoA <=> GDP + Orthophosphate + Succinyl-CoA (R00432, EC 6.2.1.4). Catalysed by succinyl-CoA synthetase alpha subunit: Scsalpha1 (105256110); succinyl-CoA synthetase beta subunit: ScsbetaG (105249450), ScsbetaA (109610088). Alternatively: ITP + Succinate + CoA <=> IDP + Orthophosphate + Succinyl-CoA (R00727, EC 6.2.1.4). Catalysed by succinyl-CoA synthetase alpha subunit: Scsalpha1; succinyl-CoA synthetase beta subunit: ScsbetaG, ScsbetaA.
Step 8: Succinate <=> Fumarate. Quinone + Succinate <=> Hydroquinone + Fumarate (R02164, EC 1.3.5.1). Catalysed by succinate dehydrogenase (ubiquinone) flavoprotein subunit: 105251968, SdhA (105254010); succinate dehydrogenase (ubiquinone) iron-sulfur subunit: SdhB (105250273), 105258310; succinate dehydrogenase (ubiquinone) cytochrome b560 subunit: 105258646; succinate dehydrogenase (ubiquinone) membrane anchor subunit: SdhD (105250939).
Step 9: Fumarate <=> (S)-Malate. (S)-Malate <=> Fumarate + H2O (R01082, EC 4.2.1.2). Catalysed by fumarate hydratase, class II: 105256515.
Step 10: (S)-Malate <=> Oxaloacetate. (S)-Malate + NAD+ <=> Oxaloacetate + NADH + H+ (R00342, EC 1.1.1.37). Catalysed by malate dehydrogenase: Mdh1 (105258207); malate dehydrogenase: Mdh2 (105251203).

Malonate semialdehyde pathway, propanoyl-CoA => acetyl-CoA (module M00013, complete in this genome):
Step 1: Propanoyl-CoA => Propenoyl-CoA. Electron-transferring flavoprotein + Propanoyl-CoA <=> Reduced electron-transferring flavoprotein + Propenoyl-CoA (R04432, EC 1.3.8.1). Catalysed by butyryl-CoA dehydrogenase: Arc42 (105248503). Alternatively: Propanoyl-CoA + Oxygen <=> Propenoyl-CoA + Hydrogen peroxide (R12356, EC 1.3.3.6). Catalysed by acyl-CoA oxidase: 105249948, 105256662, 105259108.
Step 2: Propenoyl-CoA => 3-Hydroxypropionyl-CoA. 3-Hydroxypropionyl-CoA <=> Propenoyl-CoA + H2O (R03045, EC 4.2.1.17, 4.2.1.-). Catalysed by enoyl-CoA hydratase: Echs1 (105258707); multifunctional beta-oxidation protein: 105249150, 105249151.
Step 3: 3-Hydroxypropionyl-CoA => 3-Hydroxypropanoate. 3-Hydroxypropanoate + CoA <=> 3-Hydroxypropionyl-CoA + H2O (R03158, EC 3.1.2.4). Catalysed by 3-hydroxyisobutyryl-CoA hydrolase: Hibch (105249032).
Step 4: 3-Hydroxypropanoate => 3-Oxopropanoate. 3-Hydroxypropanoate + NAD+ <=> 3-Oxopropanoate + NADH + H+ (R01608, EC 1.1.1.59). Catalysed by 3-hydroxyisobutyrate/3-hydroxypropionate dehydrogenase: 105247857.
Step 5: 3-Oxopropanoate => Acetyl-CoA. 3-Oxopropanoate + CoA + NAD+ <=> Acetyl-CoA + CO2 + NADH + H+ (R00705, EC 1.2.1.18, 1.2.1.27). Catalysed by malonate-semialdehyde dehydrogenase (acetylating) / methylmalonate-semialdehyde dehydrogenase: 105256787. Alternatively: 3-Oxopropanoate + CoA + NADP+ <=> Acetyl-CoA + CO2 + NADPH + H+ (R00706, EC 1.2.1.18). Catalysed by malonate-semialdehyde dehydrogenase (acetylating) / methylmalonate-semialdehyde dehydrogenase: 105256787.

Glycine cleavage system (module M00621, complete in this genome):
Step 1: Glycine + Lipoylprotein <=> [Protein]-S8-aminomethyldihydrolipoyllysine + CO2 (R03425, EC 1.4.4.2). Catalysed by glycine cleavage system P protein (glycine dehydrogenase): 105248607.
Step 2: [Protein]-S8-aminomethyldihydrolipoyllysine + Tetrahydrofolate <=> Dihydrolipoylprotein + 5,10-Methylenetetrahydrofolate + Ammonia (R04125, EC 2.1.2.10). Catalysed by glycine cleavage system T protein (aminomethyltransferase): 105257439.
Step 3: Dihydrolipoylprotein => Lipoylprotein. Dihydrolipoylprotein + NAD+ <=> Lipoylprotein + NADH + H+ (R03815, EC 1.8.1.4). Catalysed by dihydrolipoyl dehydrogenase: 105252531.
Step 4: From the substrate of step 2: Glycine + Tetrahydrofolate => Ammonia + 5,10-Methylenetetrahydrofolate. Glycine + Tetrahydrofolate + NAD+ <=> 5,10-Methylenetetrahydrofolate + Ammonia + CO2 + NADH + H+ (R01221, EC 1.4.1.27). Catalysed by glycine cleavage system P protein (glycine dehydrogenase): 105248607; dihydrolipoyl dehydrogenase: 105252531; glycine cleavage system T protein (aminomethyltransferase): 105257439; glycine cleavage system H protein: ppl (105256772).

Serine biosynthesis, glycerate-3P => serine (module M00020, complete in this genome):
Step 1: 3-Phospho-D-glycerate => 3-Phosphonooxypyruvate. 3-Phospho-D-glycerate + NAD+ <=> 3-Phosphonooxypyruvate + NADH + H+ (R01513, EC 1.1.1.95). Catalysed by D-3-phosphoglycerate dehydrogenase / 2-oxoglutarate reductase: 105252893.
Step 2: 3-Phosphonooxypyruvate => O-Phospho-L-serine. O-Phospho-L-serine + 2-Oxoglutarate <=> 3-Phosphonooxypyruvate + L-Glutamate (R04173, EC 2.6.1.52). Catalysed by phosphoserine aminotransferase: 105253005.
Step 3: O-Phospho-L-serine => L-Serine. O-Phospho-L-serine + H2O <=> L-Serine + Orthophosphate (R00582, EC 3.1.3.3). Catalysed by phosphoserine phosphatase: aay (105253595).

Reductive pentose phosphate cycle (Calvin cycle) (module M00165, partly present):
Step 1: CO2 + D-Ribulose 1,5-bisphosphate => 3-Phospho-D-glycerate. Reaction R00024. No gene is listed for this step.
Step 2: 3-Phospho-D-glycerate <=> 3-Phospho-D-glyceroyl phosphate. Reaction R01512 (Pgk), as in step 7 of module M00001.
Step 3: 3-Phospho-D-glyceroyl phosphate <=> D-Glyceraldehyde 3-phosphate. Reaction R01061 (105250599, 105250604), as in step 6 of module M00001.
Step 4: D-Glyceraldehyde 3-phosphate <=> Glycerone phosphate. Reaction R01015 (Tpi), as in step 5 of module M00001.
Step 5: D-Glyceraldehyde 3-phosphate + Glycerone phosphate <=> D-Fructose 1,6-bisphosphate. Reaction R01068 (105249639, Ald1), as in step 4 of module M00001.
Step 6: D-Fructose 1,6-bisphosphate => D-Fructose 6-phosphate. D-Fructose 1,6-bisphosphate + H2O <=> D-Fructose 6-phosphate + Orthophosphate (R00762, EC 3.1.3.11). Catalysed by fructose-1,6-bisphosphatase I: fbp (105258752).
Step 7: D-Fructose 6-phosphate + D-Glyceraldehyde 3-phosphate <=> D-Erythrose 4-phosphate + D-Xylulose 5-phosphate. Reaction R01067 (105256014), as in step 8 of module M00004.
Step 8: D-Erythrose 4-phosphate + Glycerone phosphate => Sedoheptulose 1,7-bisphosphate. Sedoheptulose 1,7-bisphosphate <=> Glycerone phosphate + D-Erythrose 4-phosphate (R01829, EC 4.1.2.13). Catalysed by fructose-bisphosphate aldolase, class I: 105249639, Ald1.
Step 9: From the product of step 7: D-Erythrose 4-phosphate + D-Fructose 6-phosphate <=> Sedoheptulose 7-phosphate + D-Glyceraldehyde 3-phosphate. Reaction R08575 (Taldo), as in step 7 of module M00004.
Step 10: From the product of step 8: Sedoheptulose 1,7-bisphosphate => Sedoheptulose 7-phosphate. Reaction R01845. No gene is listed for this step.
Step 11: Sedoheptulose 7-phosphate + D-Glyceraldehyde 3-phosphate <=> D-Ribose 5-phosphate + D-Xylulose 5-phosphate. Reaction R01641 (105256014), as in step 6 of module M00004.
Step 12: D-Ribose 5-phosphate <=> D-Ribulose 5-phosphate. Reaction R01056 (Rpi), as in step 5 of module M00004.
Step 13: From the product of step 11: D-Xylulose 5-phosphate <=> D-Ribulose 5-phosphate. Reaction R01529 (Rpe), as in step 4 of module M00004.
Step 14: D-Ribulose 5-phosphate => D-Ribulose 1,5-bisphosphate. Reaction R01523. No gene is listed for this step.

Further reactions:
Crotonoyl-CoA <=> (S)-3-Hydroxybutanoyl-CoA. (S)-3-Hydroxybutanoyl-CoA <=> Crotonoyl-CoA + H2O (R03026, EC 4.2.1.17). Catalysed by enoyl-CoA hydratase: Echs1.
Acetoacetyl-CoA <=> Acetyl-CoA. 2 Acetyl-CoA <=> CoA + Acetoacetyl-CoA (R00238, EC 2.3.1.9). Catalysed by acetyl-CoA C-acetyltransferase: Acat2 (105248279), Acat1 (105249205).
Pyruvate => Oxaloacetate. ATP + Pyruvate + HCO3- <=> ADP + Orthophosphate + Oxaloacetate (R00344, EC 6.4.1.1). Catalysed by pyruvate carboxylase: PCB (105256789).
2-Phosphoglycolate => Glycolate. 2-Phosphoglycolate + H2O <=> Glycolate + Orthophosphate (R01334, EC 3.1.3.18). Catalysed by phosphoglycolate phosphatase: 105259057.
Glycolate + Oxygen <=> Glyoxylate + Hydrogen peroxide (R00475, EC 1.1.3.15). Catalysed by (S)-2-hydroxy-acid oxidase: Hao (105248221).
Hydrogen peroxide => Oxygen. 2 Hydrogen peroxide <=> Oxygen + 2 H2O (R00009, EC 1.11.1.6). Catalysed by catalase: Cat (105253259).
Glycine => L-Serine. 5,10-Methylenetetrahydrofolate + Glycine + H2O <=> Tetrahydrofolate + L-Serine (R00945, EC 2.1.2.1). Catalysed by glycine hydroxymethyltransferase: Shmt (105258319).
D-Glycerate => 2-Phospho-D-glycerate. D-Glycerate + ATP <=> 2-Phospho-D-glycerate + ADP (R08572, EC 2.7.1.165). Catalysed by glycerate 2-kinase: 105251991, 105256272.
Oxaloacetate <=> L-Aspartate. L-Aspartate + 2-Oxoglutarate <=> Oxaloacetate + L-Glutamate (R00355, EC 2.6.1.1). Catalysed by aspartate aminotransferase, cytoplasmic: Got1 (105251033); aspartate aminotransferase, mitochondrial: Got2 (105252514).
Pyruvate <=> L-Alanine. L-Alanine + 2-Oxoglutarate <=> Pyruvate + L-Glutamate (R00258, EC 2.6.1.2). Catalysed by alanine transaminase: 105253797.
Acetate => Acetyl-CoA. ATP + Acetate + CoA <=> AMP + Diphosphate + Acetyl-CoA (R00235, EC 6.2.1.1). Catalysed by acetyl-CoA synthetase: AcCoAS (105254905).
(S)-Malate <=> Pyruvate + CO2. (S)-Malate + NADP+ <=> Pyruvate + CO2 + NADPH + H+ (R00216, EC 1.1.1.40). Catalysed by malate dehydrogenase (oxaloacetate-decarboxylating)(NADP+): 105250396, Men (105254018).
D-Ribose 5-phosphate <=> 5-Phospho-alpha-D-ribose 1-diphosphate. ATP + D-Ribose 5-phosphate <=> AMP + 5-Phospho-alpha-D-ribose 1-diphosphate (R01049, EC 2.7.6.1). Catalysed by ribose-phosphate pyrophosphokinase: Prps (105258381).
2-Oxoglutarate <=> L-Glutamate. L-Glutamate + NADP+ + H2O <=> 2-Oxoglutarate + Ammonia + NADPH + H+ (R00248, EC 1.4.1.3). Catalysed by glutamate dehydrogenase (NAD(P)+): Gdh (105249051).
Pyruvate => Acetyl-CoA. Pyruvate + CoA + NAD+ <=> Acetyl-CoA + CO2 + NADH + H+ (R00209, EC 1.2.1.104). Catalysed by pyruvate dehydrogenase E1 component subunit alpha: 105255443; pyruvate dehydrogenase E1 component subunit beta: 105249649, Pdhb (105252671); dihydrolipoyl dehydrogenase: 105252531; pyruvate dehydrogenase E2 component (dihydrolipoyllysine-residue acetyltransferase): 105249669, muc (105259005).
Butanoyl-CoA => Crotonoyl-CoA. Butanoyl-CoA + FAD <=> FADH2 + Crotonoyl-CoA (R01175, EC 1.3.3.6, 1.3.8.1). Catalysed by acyl-CoA oxidase: 105249948, 105256662, 105259108; butyryl-CoA dehydrogenase: Arc42.
2-Oxoglutarate => Succinyl-CoA. 2-Oxoglutarate + CoA + NAD+ <=> Succinyl-CoA + CO2 + NADH + H+ (R08549, EC 1.2.1.105). Catalysed by 2-oxoglutarate dehydrogenase E1 component: Nc73EF, 105256097; dihydrolipoyl dehydrogenase: 105252531; 2-oxoglutarate dehydrogenase E2 component (dihydrolipoamide succinyltransferase): 105253840.
alpha-D-Glucose 6-phosphate <=> beta-D-Fructose 6-phosphate (R02740, EC 5.3.1.9). Catalysed by glucose-6-phosphate isomerase: Pgi.
Formaldehyde => Formate. S-Formylglutathione + H2O <=> Formate + Glutathione (R00527, EC 3.1.2.12). Catalysed by S-formylglutathione hydrolase: 105252297.
Formaldehyde => Formate. S-(Hydroxymethyl)glutathione + NAD+ <=> S-Formylglutathione + NADH + H+ (R06983, EC 1.1.1.284). Catalysed by S-(hydroxymethyl)glutathione dehydrogenase / alcohol dehydrogenase: Fdh (105255139).

Modules complete in this genome:
Serine biosynthesis, glycerate-3P => serine (M00020)
Citrate cycle, first carbon oxidation, oxaloacetate => 2-oxoglutarate (M00010)
Citrate cycle, second carbon oxidation, 2-oxoglutarate => oxaloacetate (M00011)
Glycolysis, core module involving three-carbon compounds (M00002)
Pentose phosphate pathway (Pentose phosphate cycle) (M00004)
PRPP biosynthesis, ribose-5P => PRPP (M00005)
Pentose phosphate pathway, oxidative phase, glucose-6P => ribulose-5P (M00006)
Glycolysis (Embden-Meyerhof pathway), glucose => pyruvate (M00001)
Pentose phosphate pathway, non-oxidative phase, fructose-6P => ribose-5P (M00007)
Citrate cycle (TCA cycle, Krebs cycle) (M00009)
Malonate semialdehyde pathway, propanoyl-CoA => acetyl-CoA (M00013)
Glycine cleavage system (M00621)
Pyruvate oxidation, pyruvate => acetyl-CoA (M00307)
